ecModel_batch (SysBioChalmers/EnzymeConstrained_humanModels): Lipoic acid metabolism
Organism: Homo sapiens
7 reactions and 3 genes.

reaction | equation | compartment | EC | gene rule | PMID
(No1) | ATP [cytosol] + lipoic acid [cytosol] + 1.4172e-07 prot_Q9Y234 [extracellular] → lipoyl-AMP [cytosol] + PPi [cytosol] | several | - | LIPT1 | -
(arm) | 2 H+ + octanoyl-[ACP] + 2 PAPS + 2 SAM → pmet_HMR_6400 | cytosol | - | LIAS or LIPT2 | -
(No1) | pmet_HMR_6400 [cytosol] + 1.213e-06 prot_O43766 [extracellular] → 2 5-deoxyadenosine [cytosol] + lipoyl-[ACP] [cytosol] + 2 methionine [cytosol] + 2 PAP [cytosol] | several | - | LIAS | -
(No1) | apoA1 [cytosol] + lipoyl-[ACP] [cytosol] + 0.0013889 prot_A6NK58 [extracellular] → [ACP] [cytosol] + N6-(lipoyl)lysine [cytosol] | several | - | LIPT2 | -
(No2) | pmet_HMR_6400 [cytosol] + 0.0013889 prot_A6NK58 [extracellular] → 2 5-deoxyadenosine [cytosol] + lipoyl-[ACP] [cytosol] + 2 methionine [cytosol] + 2 PAP [cytosol] | several | - | LIPT2 | -
(No1) | apoA1 [cytosol] + octanoyl-[ACP] [cytosol] + 0.0013889 prot_A6NK58 [extracellular] → [ACP] [cytosol] + N6-(octanoyl)lysine [cytosol] | several | - | LIPT2 | -
(No1) | N6-(octanoyl)lysine [cytosol] + 2 H+ [cytosol] + 2 PAPS [cytosol] + 2 SAM [cytosol] + 1.213e-06 prot_O43766 [extracellular] → N6-(lipoyl)lysine [cytosol] + 2 5-deoxyadenosine [cytosol] + 2 methionine [cytosol] + 2 PAP [cytosol] | several | - | LIAS | -